Path2Models BMID000000140369: Xylene degradation
Organism: Photobacterium profundum SS9
1 reaction and 1 gene.
The model assigns no subsystems; reactions are grouped by the KEGG pathway of their KEGG reaction, so a group may be only a fragment of its pathway. Arrows are two-way because the pipeline did not curate directions.

1. acetaldehyde:NAD+ oxidoreductase (CoA-acetylating) (MNXR353_i), EC 1.2.1.10
   H(+) + NADH(2-) + acetyl-CoA(4-) <-> CoA + acetaldehyde + NAD(+)  (intracellular)
   Genes: PBPRA1103
   KEGG R00228